A KEGG organism pathway
Organism: Enterobacter sp. DSM 30060 (Prokaryotes > Bacteria > Enterobacteria > Enterobacter) (part 3 of 3)
Derived from the reference map by orthology, which does not show that the pathway is active here.

Further reactions:
Phosphatidylcholine <=> (9Z,12Z,15Z)-Octadecatrienoic acid. Phosphatidylcholine + H2O <=> 2-Acyl-sn-glycero-3-phosphocholine + (9Z,12Z,15Z)-Octadecatrienoic acid (R07860, EC 3.1.1.32). Catalysed by phospholipase A1/A2: pldA.
ADP <=> ATP. ATP + NDP <=> ADP + Nucleoside triphosphate (R00331, EC 2.7.4.6). Catalysed by nucleoside-diphosphate kinase: ndk (HWQ15_02035).
L-Glutamate 5-semialdehyde <=> L-Glutamyl 5-phosphate. L-Glutamate 5-semialdehyde + Orthophosphate + NADP+ <=> L-Glutamyl 5-phosphate + NADPH + H+ (R03313, EC 1.2.1.41). Catalysed by glutamate-5-semialdehyde dehydrogenase: proA (HWQ15_12855).
N-Acetyl-L-glutamate 5-semialdehyde <=> N-Acetyl-L-glutamate 5-phosphate. N-Acetyl-L-glutamate 5-semialdehyde + Orthophosphate + NADP+ <=> N-Acetyl-L-glutamate 5-phosphate + NADPH + H+ (R03443, EC 1.2.1.38). Catalysed by N-acetyl-gamma-glutamyl-phosphate reductase: argC (HWQ15_07485).
L-Ornithine <=> Putrescine. L-Ornithine <=> Putrescine + CO2 (R00670, EC 4.1.1.17). Catalysed by ornithine decarboxylase: HWQ15_04270, speF (HWQ15_14770).
N-Methylputrescine <=> 1-Methylpyrrolinium. N-Methylputrescine + Oxygen + H+ <=> 1-Methylpyrrolinium + Hydrogen peroxide + Ammonia (R04027, EC 1.4.3.21). Catalysed by primary-amine oxidase: tynA.
S-Adenosylmethioninamine + Putrescine <=> Spermidine. S-Adenosylmethioninamine + Putrescine <=> 5'-Methylthioadenosine + Spermidine (R01920, EC 2.5.1.16). Catalysed by spermidine synthase: speE (HWQ15_12250).
sn-Glycerol 3-phosphate <=> Glycerone phosphate. sn-Glycerol 3-phosphate + NAD+ <=> Glycerone phosphate + NADH + H+ (R00842, EC 1.1.1.94). Catalysed by glycerol-3-phosphate dehydrogenase (NAD(P)+): gpsA (HWQ15_09110).
sn-Glycerol 3-phosphate <=> Glycerone phosphate. sn-Glycerol 3-phosphate + NADP+ <=> Glycerone phosphate + NADPH + H+ (R00844, EC 1.1.1.94). Catalysed by glycerol-3-phosphate dehydrogenase (NAD(P)+): gpsA.
sn-Glycerol 3-phosphate <=> Glycerone phosphate. sn-Glycerol 3-phosphate + FAD <=> Glycerone phosphate + FADH2 (R00848, EC 1.1.5.3). Catalysed by glycerol-3-phosphate dehydrogenase: glpA (HWQ15_00705), glpD (HWQ15_06390); glycerol-3-phosphate dehydrogenase subunit B: glpB (HWQ15_00710); glycerol-3-phosphate dehydrogenase subunit C: glpC (HWQ15_00715).
sn-Glycerol 3-phosphate <=> 1-Acyl-sn-glycerol 3-phosphate. sn-Glycerol 3-phosphate + Acyl-CoA <=> 1-Acyl-sn-glycerol 3-phosphate + CoA (R00851, EC 2.3.1.15). Catalysed by glycerol-3-phosphate O-acyltransferase: plsB (HWQ15_09830).
sn-Glycerol 3-phosphate <=> 1-Acyl-sn-glycerol 3-phosphate. Acyl phosphate + sn-Glycerol 3-phosphate <=> 1-Acyl-sn-glycerol 3-phosphate + Orthophosphate (R12241, EC 2.3.1.275). Catalysed by acyl phosphate:glycerol-3-phosphate acyltransferase: plsY (HWQ15_04645).
D-Ribulose 5-phosphate <=> D-Xylulose 5-phosphate (R01529, EC 5.1.3.1). Catalysed by ribulose-phosphate 3-epimerase: rpe (HWQ15_06215).
2-Polyprenyl-6-methoxyphenol <=> 2-Polyprenyl-6-methoxy-1,4-benzoquinone. 2-Polyprenyl-6-methoxyphenol + Oxygen <=> 2-Polyprenyl-6-methoxy-1,4-benzoquinone + H2O (R08773, EC 1.14.13.-). Catalysed by 2-octaprenyl-6-methoxyphenol hydroxylase: ubiH.
2-Polyprenyl-6-methoxy-1,4-benzoquinone <=> 2-Polyprenyl-3-methyl-6-methoxy-1,4-benzoquinone. 2-Polyprenyl-6-methoxy-1,4-benzoquinone + S-Adenosyl-L-methionine <=> 2-Polyprenyl-3-methyl-6-methoxy-1,4-benzoquinone + S-Adenosyl-L-homocysteine (R08774). Catalysed by demethylmenaquinone methyltransferase / 2-methoxy-6-polyprenyl-1,4-benzoquinol methylase: ubiE.
2-Polyprenyl-3-methyl-6-methoxy-1,4-benzoquinone <=> 2-Polyprenyl-3-methyl-5-hydroxy-6-methoxy-1,4-benzoquinone. 2-Polyprenyl-3-methyl-6-methoxy-1,4-benzoquinone + Reduced acceptor + Oxygen <=> 2-Polyprenyl-3-methyl-5-hydroxy-6-methoxy-1,4-benzoquinone + Acceptor + H2O (R08775, EC 1.14.13.-). Catalysed by 3-demethoxyubiquinol 3-hydroxylase: ubiF.
D-Fructose 6-phosphate <=> D-Fructose 1,6-bisphosphate. ATP + D-Fructose 6-phosphate <=> ADP + D-Fructose 1,6-bisphosphate (R00756, EC 2.7.1.11). Catalysed by 6-phosphofructokinase 1: pfkA (HWQ15_07635); 6-phosphofructokinase 2: pfkB (HWQ15_17275).
D-Fructose 1,6-bisphosphate <=> Glycerone phosphate + D-Glyceraldehyde 3-phosphate (R01068, EC 4.1.2.13). Catalysed by fructose-bisphosphate aldolase, class II: fbaA (HWQ15_03990), HWQ15_10025; fructose-bisphosphate aldolase, class I: fbaB (HWQ15_00210).
D-Glyceraldehyde 3-phosphate <=> Glycerone phosphate (R01015, EC 5.3.1.1). Catalysed by triosephosphate isomerase (TIM): tpiA (HWQ15_07615).
D-Glyceraldehyde 3-phosphate <=> 3-Phospho-D-glyceroyl phosphate. D-Glyceraldehyde 3-phosphate + Orthophosphate + NAD+ <=> 3-Phospho-D-glyceroyl phosphate + NADH + H+ (R01061, EC 1.2.1.12). Catalysed by glyceraldehyde 3-phosphate dehydrogenase (phosphorylating): gapA (HWQ15_17045), gap (HWQ15_21445).
D-Glyceraldehyde 3-phosphate + D-Fructose 6-phosphate <=> D-Erythrose 4-phosphate + D-Xylulose 5-phosphate. D-Fructose 6-phosphate + D-Glyceraldehyde 3-phosphate <=> D-Erythrose 4-phosphate + D-Xylulose 5-phosphate (R01067, EC 2.2.1.1). Catalysed by transketolase: HWQ15_00915, HWQ15_00920, tkt (HWQ15_01460), HWQ15_02740, HWQ15_02745, tkt (HWQ15_04005).
D-Glyceraldehyde 3-phosphate + Sedoheptulose 7-phosphate <=> D-Xylulose 5-phosphate + D-Ribose 5-phosphate. Sedoheptulose 7-phosphate + D-Glyceraldehyde 3-phosphate <=> D-Ribose 5-phosphate + D-Xylulose 5-phosphate (R01641, EC 2.2.1.1). Catalysed by transketolase: HWQ15_00915, HWQ15_00920, tkt, HWQ15_02740, HWQ15_02745.
D-Ribose 5-phosphate <=> 5-Phospho-alpha-D-ribose 1-diphosphate. ATP + D-Ribose 5-phosphate <=> AMP + 5-Phospho-alpha-D-ribose 1-diphosphate (R01049, EC 2.7.6.1). Catalysed by ribose-phosphate pyrophosphokinase: prs (HWQ15_21245).
D-Ribose 5-phosphate <=> D-Ribulose 5-phosphate (R01056, EC 5.3.1.6). Catalysed by ribose 5-phosphate isomerase A: rpiA (HWQ15_03965).
D-Glyceraldehyde 3-phosphate + Sedoheptulose 7-phosphate <=> D-Erythrose 4-phosphate + D-Fructose 6-phosphate. Sedoheptulose 7-phosphate + D-Glyceraldehyde 3-phosphate <=> D-Erythrose 4-phosphate + D-Fructose 6-phosphate (R08575, EC 2.2.1.2). Catalysed by transaldolase: tal (HWQ15_01455), tal (HWQ15_11775).
D-Fructose 6-phosphate <=> D-Fructose 1,6-bisphosphate. D-Fructose 1,6-bisphosphate + H2O <=> D-Fructose 6-phosphate + Orthophosphate (R00762, EC 3.1.3.11). Catalysed by fructose-1,6-bisphosphatase II: glpX (HWQ15_07595); fructose-1,6-bisphosphatase I: fbp (HWQ15_10860).
L-2-Aminoadipate <=> 2-Oxoadipate. L-2-Aminoadipate + 2-Oxoglutarate <=> 2-Oxoadipate + L-Glutamate (R01939, EC 2.6.1.39). Catalysed by 2-aminoadipate transaminase: HWQ15_02720.
2-Oxoadipate <=> Glutaryl-CoA. 2-Oxoadipate + CoA + NAD+ <=> Glutaryl-CoA + CO2 + NADH + H+ (R01933, EC 1.2.1.-). Catalysed by dihydrolipoyl dehydrogenase: lpdA; 2-oxoglutarate dehydrogenase E2 component (dihydrolipoamide succinyltransferase): odhB.
Indole <=> L-Tryptophan. L-Serine + Indole <=> L-Tryptophan + H2O (R00674, EC 4.2.1.20). Catalysed by tryptophan synthase alpha chain: trpA; tryptophan synthase beta chain: trpB.
S-Adenosyl-L-methionine <=> S-Adenosylmethioninamine. S-Adenosyl-L-methionine + H+ <=> S-Adenosylmethioninamine + CO2 (R00178, EC 4.1.1.50). Catalysed by S-adenosylmethionine decarboxylase: speD (HWQ15_12245).
Shikimate <=> 3-Dehydroshikimate. Shikimate + PQQ <=> 3-Dehydroshikimate + PQQH2 (R02415, EC 1.1.5.8). Catalysed by quinate dehydrogenase (quinone): HWQ15_18525.
L-Arginine <=> L-Citrulline. L-Arginine + H2O <=> L-Citrulline + Ammonia (R00552, EC 3.5.3.6). Catalysed by arginine deiminase: arcA (HWQ15_11020).
L-Arginine <=> Agmatine. L-Arginine <=> Agmatine + CO2 (R00566, EC 4.1.1.19). Catalysed by arginine decarboxylase: speA (HWQ15_04095).
Agmatine <=> Putrescine. Agmatine + H2O <=> Putrescine + Urea (R01157, EC 3.5.3.11). Catalysed by agmatinase: speB (HWQ15_04090).
Prephenate <=> 3-(4-Hydroxyphenyl)pyruvate. Prephenate + NAD+ <=> 3-(4-Hydroxyphenyl)pyruvate + CO2 + NADH + H+ (R01728, EC 1.3.1.12). Catalysed by chorismate mutase / prephenate dehydrogenase: tyrA.
Isocitrate <=> Oxalosuccinate. Isocitrate + NADP+ <=> Oxalosuccinate + NADPH + H+ (R01899, EC 1.1.1.42). Catalysed by isocitrate dehydrogenase: icd (HWQ15_16935).
Oxalosuccinate <=> 2-Oxoglutarate. Oxalosuccinate <=> 2-Oxoglutarate + CO2 (R00268, EC 1.1.1.42). Catalysed by isocitrate dehydrogenase: icd.
(S)-Malate <=> Fumarate. (S)-Malate <=> Fumarate + H2O (R01082, EC 4.2.1.2). Catalysed by fumarate hydratase D: fumD (HWQ15_17595); fumarate hydratase, class I: HWQ15_18405, HWQ15_22430.
D-Glucose 1-phosphate <=> alpha-D-Glucose 6-phosphate (R00959, EC 5.4.2.2). Catalysed by phosphoglucomutase: pgm (HWQ15_14760).
alpha-D-Glucose 6-phosphate <=> beta-D-Glucose 6-phosphate (R02739, EC 5.1.3.15, 5.3.1.9). Catalysed by glucose-6-phosphate 1-epimerase: HWQ15_17040; glucose-6-phosphate isomerase: pgi (HWQ15_09760).
beta-D-Glucose 6-phosphate <=> D-Glucono-1,5-lactone 6-phosphate. beta-D-Glucose 6-phosphate + NADP+ <=> D-Glucono-1,5-lactone 6-phosphate + NADPH + H+ (R02736, EC 1.1.1.363, 1.1.1.49). Catalysed by glucose-6-phosphate 1-dehydrogenase: zwf (HWQ15_21810).
D-Glucono-1,5-lactone 6-phosphate <=> 6-Phospho-D-gluconate. D-Glucono-1,5-lactone 6-phosphate + H2O <=> 6-Phospho-D-gluconate (R02035, EC 3.1.1.31). Catalysed by 6-phosphogluconolactonase: HWQ15_10925, pgl (HWQ15_15070).
6-Phospho-D-gluconate <=> D-Ribulose 5-phosphate. 6-Phospho-D-gluconate + NADP+ <=> D-Ribulose 5-phosphate + CO2 + NADPH + H+ (R01528, EC 1.1.1.44). Catalysed by 6-phosphogluconate dehydrogenase: gndA (HWQ15_23070).
6-Phospho-D-gluconate <=> D-Ribulose 5-phosphate. 6-Phospho-D-gluconate + NAD+ <=> D-Ribulose 5-phosphate + CO2 + NADH + H+ (R10221, EC 1.1.1.343). Catalysed by 6-phosphogluconate dehydrogenase: gndA.
beta-D-Glucose 6-phosphate <=> D-Glucono-1,5-lactone 6-phosphate. beta-D-Glucose 6-phosphate + NAD+ <=> D-Glucono-1,5-lactone 6-phosphate + NADH + H+ (R10907, EC 1.1.1.363). Catalysed by glucose-6-phosphate 1-dehydrogenase: zwf.
alpha-D-Glucose 6-phosphate <=> beta-D-Fructose 6-phosphate (R02740, EC 5.3.1.9). Catalysed by glucose-6-phosphate isomerase: pgi.
alpha-D-Glucose 6-phosphate <=> D-Fructose 6-phosphate (R13199, EC 5.3.1.9). Catalysed by glucose-6-phosphate isomerase: pgi.
D-Glucose 1-phosphate <=> D-Glucose 6-phosphate (R08639, EC 5.4.2.2). Catalysed by phosphoglucomutase: pgm.
D-Glucose 6-phosphate <=> D-Glucose. ATP + D-Glucose <=> ADP + D-Glucose 6-phosphate (R00299, EC 2.7.1.2). Catalysed by glucokinase: glk (HWQ15_01250).
D-Gluconic acid <=> 6-Phospho-D-gluconate. ATP + D-Gluconic acid <=> ADP + 6-Phospho-D-gluconate (R01737, EC 2.7.1.12). Catalysed by gluconokinase: gntK (HWQ15_06450).
D-Glucose <=> D-Glucono-1,5-lactone. D-Glucose + Ubiquinone <=> D-Glucono-1,5-lactone + Ubiquinol (R06620, EC 1.1.5.2). Catalysed by quinoprotein glucose dehydrogenase: HWQ15_12265, HWQ15_18840.
D-Glucose 6-phosphate <=> D-Fructose 6-phosphate (R00771, EC 5.3.1.9). Catalysed by glucose-6-phosphate isomerase: pgi.
1D-myo-Inositol 3-phosphate <=> myo-Inositol. 1D-myo-Inositol 3-phosphate + H2O <=> myo-Inositol + Orthophosphate (R01187, EC 3.1.3.25). Catalysed by myo-inositol-1(or 4)-monophosphatase: suhB (HWQ15_02145).
Starch <=> D-Glucose 1-phosphate. Starch + Orthophosphate <=> Amylose + D-Glucose 1-phosphate (R02111, EC 2.4.1.1). Catalysed by glycogen phosphorylase: malP (HWQ15_06365), glgP (HWQ15_06395); 4-alpha-glucanotransferase: malQ (HWQ15_06360).
Starch <=> Maltose + Dextrin. Starch <=> Dextrin + Maltose (R02112, EC 3.2.1.1). Catalysed by alpha-amylase: HWQ15_07185, amyA (HWQ15_22260); maltose alpha-D-glucosyltransferase / alpha-amylase: HWQ15_03715.
Maltodextrin <=> Maltose. Maltodextrin + H2O <=> Maltose (R11262, EC 3.2.1.1). Catalysed by alpha-amylase: HWQ15_07185, amyA; maltose alpha-D-glucosyltransferase / alpha-amylase: HWQ15_03715.
alpha,alpha-Trehalose <=> D-Glucose. alpha,alpha-Trehalose + H2O <=> 2 D-Glucose (R00010, EC 3.2.1.28). Catalysed by alpha,alpha-trehalase: treF (HWQ15_06945), HWQ15_21450.
L-Homoserine <=> O-Succinyl-L-homoserine. Succinyl-CoA + L-Homoserine <=> CoA + O-Succinyl-L-homoserine (R01777, EC 2.3.1.46). Catalysed by homoserine O-succinyltransferase/O-acetyltransferase: metA (HWQ15_09695).
O-Succinyl-L-homoserine <=> Succinate + L-Cystathionine. O-Succinyl-L-homoserine + L-Cysteine <=> L-Cystathionine + Succinate (R03260, EC 2.5.1.48). Catalysed by cystathionine gamma-synthase: metB (HWQ15_07530).
Succinate <=> Fumarate. Succinate + NAD+ <=> Fumarate + NADH + H+ (R00402, EC 1.3.1.6). Catalysed by fumarate reductase (NADH): HWQ15_22420.
Succinate <=> Succinyl-CoA. ATP + Succinate + CoA <=> ADP + Orthophosphate + Succinyl-CoA (R00405, EC 6.2.1.5). Catalysed by succinyl-CoA synthetase alpha subunit: sucD (HWQ15_14885); succinyl-CoA synthetase beta subunit: sucC (HWQ15_14880).
Succinate <=> Fumarate. Quinone + Succinate <=> Hydroquinone + Fumarate (R02164, EC 1.3.5.1). Catalysed by succinate dehydrogenase flavoprotein subunit: sdhA (HWQ15_14860); succinate dehydrogenase iron-sulfur subunit: HWQ15_14865; succinate dehydrogenase cytochrome b subunit: sdhC (HWQ15_14850); succinate dehydrogenase membrane anchor subunit: sdhD (HWQ15_14855); succinate dehydrogenase flavoprotein subunit: frdA (HWQ15_10480); succinate dehydrogenase iron-sulfur subunit: HWQ15_10475; succinate dehydrogenase subunit C: frdC (HWQ15_10470); succinate dehydrogenase subunit D: frdD (HWQ15_10465).
L-Threonine <=> Glycine. L-Threonine <=> Glycine + Acetaldehyde (R00751, EC 4.1.2.48). Catalysed by threonine aldolase: ltaE (HWQ15_15755).
L-Threonine <=> 2-Oxobutanoate. L-Threonine <=> 2-Oxobutanoate + Ammonia (R00996, EC 4.3.1.19). Catalysed by threonine dehydratase: tdcB, ilvA.
Fe-coproporphyrin III <=> Coproporphyrin III. Fe-coproporphyrin III + 2 H+ <=> Coproporphyrin III + Fe2+ (R11329, EC 4.99.1.9). Catalysed by protoporphyrin/coproporphyrin ferrochelatase: hemH.
Aminofructose 6-phosphate <=> Iminoerythrose 4-phosphate. Aminofructose 6-phosphate + D-Ribose 5-phosphate <=> Iminoerythrose 4-phosphate + Sedoheptulose 7-phosphate (R06590, EC 2.2.1.1). Catalysed by transketolase: HWQ15_00915, HWQ15_00920, tkt, HWQ15_02740, HWQ15_02745.
Cadaverine <=> 5-Aminopentanal. Cadaverine + H2O + Oxygen <=> 5-Aminopentanal + Ammonia + Hydrogen peroxide (R06740, EC 1.4.3.21). Catalysed by primary-amine oxidase: tynA.
AMP <=> ADP. ATP + AMP <=> 2 ADP (R00127, EC 2.7.4.3). Catalysed by adenylate kinase: adk (HWQ15_13730).
IMP <=> 1-(5'-Phosphoribosyl)-5-formamido-4-imidazolecarboxamide. IMP + H2O <=> 1-(5'-Phosphoribosyl)-5-formamido-4-imidazolecarboxamide (R01127, EC 3.5.4.10). Catalysed by phosphoribosylaminoimidazolecarboxamide formyltransferase / IMP cyclohydrolase: purH (HWQ15_09675).
IMP <=> Xanthosine 5'-phosphate. IMP + NAD+ + H2O <=> Xanthosine 5'-phosphate + NADH + H+ (R01130, EC 1.1.1.205). Catalysed by IMP dehydrogenase: guaB (HWQ15_01970).
Xanthosine 5'-phosphate <=> Xanthine. Xanthosine 5'-phosphate + Diphosphate <=> Xanthine + 5-Phospho-alpha-D-ribose 1-diphosphate (R02142, EC 2.4.2.22, 2.4.2.8). Catalysed by hypoxanthine phosphoribosyltransferase: hpt (HWQ15_12270); xanthine phosphoribosyltransferase: gpt (HWQ15_12830).
Xanthosine 5'-phosphate <=> Xanthosine. Xanthosine 5'-phosphate + H2O <=> Xanthosine + Orthophosphate (R02719, EC 3.1.3.5). Catalysed by 5'-nucleotidase: nagD (HWQ15_14690); 5'/3'-nucleotidase: surE (HWQ15_03200); 5'-nucleotidase / UDP-sugar diphosphatase: HWQ15_13755.
Xanthosine <=> Xanthine. Xanthosine + Orthophosphate <=> Xanthine + alpha-D-Ribose 1-phosphate (R02297, EC 2.4.2.1). Catalysed by purine-nucleoside phosphorylase: deoD (HWQ15_11650); purine/pyrimidine-nucleoside phosphorylase: ppnP (HWQ15_13225).
L-Asparagine <=> L-Aspartate. ATP + L-Aspartate + Ammonia <=> AMP + Diphosphate + L-Asparagine (R00483, EC 6.3.1.1). Catalysed by aspartate--ammonia ligase: asnA (HWQ15_08020).
L-Asparagine <=> L-Aspartate. L-Asparagine + H2O <=> L-Aspartate + Ammonia (R00485, EC 3.5.1.1). Catalysed by L-asparaginase: ansA (HWQ15_17070); L-asparaginase / beta-aspartyl-peptidase: iaaA (HWQ15_15435).
Sulfate <=> Adenylyl sulfate. ATP + Sulfate <=> Diphosphate + Adenylyl sulfate (R00529, EC 2.7.7.4). Catalysed by sulfate adenylyltransferase subunit 1: cysN (HWQ15_03235); sulfate adenylyltransferase subunit 2: cysD (HWQ15_03240).
L-Asparagine <=> L-Aspartate. ATP + L-Aspartate + L-Glutamine + H2O <=> AMP + Diphosphate + L-Asparagine + L-Glutamate (R00578, EC 6.3.5.4). Catalysed by asparagine synthase (glutamine-hydrolysing): asnB (HWQ15_14685).
N-Acetylornithine <=> L-Ornithine. N-Acetylornithine + H2O <=> Acetate + L-Ornithine (R00669, EC 3.5.1.16). Catalysed by acetylornithine deacetylase: argE (HWQ15_07490).
Ethanol <=> Acetaldehyde. Ethanol + NADP+ <=> Acetaldehyde + NADPH + H+ (R00746, EC 1.1.1.2). Catalysed by alcohol/geraniol dehydrogenase (NADP+): HWQ15_05465.
Ethanol <=> Acetaldehyde. Ethanol + NAD+ <=> Acetaldehyde + NADH + H+ (R00754, EC 1.1.1.1). Catalysed by alcohol dehydrogenase: fucO (HWQ15_07720); S-(hydroxymethyl)glutathione dehydrogenase / alcohol dehydrogenase: HWQ15_19215; acetaldehyde dehydrogenase / alcohol dehydrogenase: adhE (HWQ15_21055); alcohol dehydrogenase, propanol-preferring: adhP (HWQ15_19855).
5-Phosphoribosylamine <=> 5-Phospho-alpha-D-ribose 1-diphosphate. 5-Phosphoribosylamine + Diphosphate + L-Glutamate <=> L-Glutamine + 5-Phospho-alpha-D-ribose 1-diphosphate + H2O (R01072, EC 2.4.2.14). Catalysed by amidophosphoribosyltransferase: purF (HWQ15_01030).
L-Leucine <=> 4-Methyl-2-oxopentanoate. L-Leucine + 2-Oxoglutarate <=> 4-Methyl-2-oxopentanoate + L-Glutamate (R01090, EC 2.6.1.42). Catalysed by branched-chain amino acid aminotransferase: ilvE.
alpha-D-Glucose <=> beta-D-Glucose (R01602, EC 5.1.3.3). Catalysed by aldose 1-epimerase: galM (HWQ15_15015).
beta-D-Glucose <=> beta-D-Glucose 6-phosphate. ATP + beta-D-Glucose <=> ADP + beta-D-Glucose 6-phosphate (R01600, EC 2.7.1.2). Catalysed by glucokinase: glk.
Apo-[acyl-carrier protein] <=> Acyl-carrier protein. CoA + Apo-[acyl-carrier protein] <=> Adenosine 3',5'-bisphosphate + Acyl-carrier protein (R01625, EC 2.7.8.7). Catalysed by holo-[acyl-carrier protein] synthase: HWQ15_02245; enterobactin synthetase component D / holo-[acyl-carrier protein] synthase: entD.
alpha-D-Glucose <=> alpha-D-Glucose 6-phosphate. ATP + alpha-D-Glucose <=> ADP + alpha-D-Glucose 6-phosphate (R01786, EC 2.7.1.2). Catalysed by glucokinase: glk.
(S)-3-Hydroxybutanoyl-CoA <=> Acetoacetyl-CoA. (S)-3-Hydroxybutanoyl-CoA + NAD+ <=> Acetoacetyl-CoA + NADH + H+ (R01975, EC 1.1.1.35). Catalysed by 3-hydroxyacyl-CoA dehydrogenase / enoyl-CoA hydratase / 3-hydroxybutyryl-CoA epimerase: fadJ (HWQ15_01135); 3-hydroxyacyl-CoA dehydrogenase / enoyl-CoA hydratase / 3-hydroxybutyryl-CoA epimerase / enoyl-CoA isomerase: fadB (HWQ15_07120).
N-Acetylornithine <=> N-Acetyl-L-glutamate 5-semialdehyde. N-Acetylornithine + 2-Oxoglutarate <=> N-Acetyl-L-glutamate 5-semialdehyde + L-Glutamate (R02283, EC 2.6.1.11). Catalysed by acetylornithine/N-succinyldiaminopimelate aminotransferase: HWQ15_06160.
Prunasin <=> Mandelonitrile. Prunasin + H2O <=> Mandelonitrile + D-Glucose (R02558, EC 3.2.1.21). Catalysed by beta-glucosidase: bglX.
(R,R)-Butane-2,3-diol <=> (R)-Acetoin. (R,R)-Butane-2,3-diol + NAD+ <=> (R)-Acetoin + NADH + H+ (R02946, EC 1.1.1.4). Catalysed by meso-butanediol dehydrogenase / (S,S)-butanediol dehydrogenase / diacetyl reductase: HWQ15_14165.
Prunasin <=> Amygdalin. Prunasin + D-Glucose <=> Amygdalin + H2O (R02985, EC 3.2.1.21). Catalysed by beta-glucosidase: bglX.
(S)-3-Hydroxybutanoyl-CoA <=> Crotonoyl-CoA. (S)-3-Hydroxybutanoyl-CoA <=> Crotonoyl-CoA + H2O (R03026, EC 4.2.1.17). Catalysed by enoyl-CoA hydratase: HWQ15_18955; 3-hydroxyacyl-CoA dehydrogenase / enoyl-CoA hydratase / 3-hydroxybutyryl-CoA epimerase: fadJ; 3-hydroxyacyl-CoA dehydrogenase / enoyl-CoA hydratase / 3-hydroxybutyryl-CoA epimerase / enoyl-CoA isomerase: fadB.
(S,S)-Butane-2,3-diol <=> (S)-Acetoin. (S,S)-Butane-2,3-diol + NAD+ <=> (S)-Acetoin + NADH + H+ (R03707, EC 1.1.1.76). Catalysed by meso-butanediol dehydrogenase / (S,S)-butanediol dehydrogenase / diacetyl reductase: HWQ15_14165.
5-Phosphoribosylamine <=> 5'-Phosphoribosylglycinamide. ATP + 5-Phosphoribosylamine + Glycine <=> ADP + Orthophosphate + 5'-Phosphoribosylglycinamide (R04144, EC 6.3.4.13). Catalysed by phosphoribosylamine---glycine ligase: purD (HWQ15_09670).
5'-Phosphoribosylglycinamide <=> 5'-Phosphoribosyl-N-formylglycinamide. 10-Formyltetrahydrofolate + 5'-Phosphoribosylglycinamide <=> Tetrahydrofolate + 5'-Phosphoribosyl-N-formylglycinamide (R04325, EC 2.1.2.2). Catalysed by phosphoribosylglycinamide formyltransferase 1: purN (HWQ15_01610).
5'-Phosphoribosyl-N-formylglycinamide <=> 2-(Formamido)-N1-(5'-phosphoribosyl)acetamidine. ATP + 5'-Phosphoribosyl-N-formylglycinamide + L-Glutamine + H2O <=> ADP + Orthophosphate + 2-(Formamido)-N1-(5'-phosphoribosyl)acetamidine + L-Glutamate (R04463, EC 6.3.5.3). Catalysed by phosphoribosylformylglycinamidine synthase: purL (HWQ15_02205).
2-(Formamido)-N1-(5'-phosphoribosyl)acetamidine <=> Aminoimidazole ribotide. ATP + 2-(Formamido)-N1-(5'-phosphoribosyl)acetamidine <=> ADP + Orthophosphate + Aminoimidazole ribotide (R04208, EC 6.3.3.1). Catalysed by phosphoribosylformylglycinamidine cyclo-ligase: purM (HWQ15_01605).
Aminoimidazole ribotide <=> 5-Carboxyamino-1-(5-phospho-D-ribosyl)imidazole. ATP + Aminoimidazole ribotide + HCO3- <=> ADP + Orthophosphate + 5-Carboxyamino-1-(5-phospho-D-ribosyl)imidazole (R07404, EC 6.3.4.18). Catalysed by 5-(carboxyamino)imidazole ribonucleotide synthase: purK (HWQ15_13840).
5-Carboxyamino-1-(5-phospho-D-ribosyl)imidazole <=> 1-(5-Phospho-D-ribosyl)-5-amino-4-imidazolecarboxylate (R07405, EC 5.4.99.18). Catalysed by 5-(carboxyamino)imidazole ribonucleotide mutase: purE (HWQ15_13845).
1-(5-Phospho-D-ribosyl)-5-amino-4-imidazolecarboxylate <=> 1-(5'-Phosphoribosyl)-5-amino-4-(N-succinocarboxamide)-imidazole. ATP + 1-(5-Phospho-D-ribosyl)-5-amino-4-imidazolecarboxylate + L-Aspartate <=> ADP + Orthophosphate + 1-(5'-Phosphoribosyl)-5-amino-4-(N-succinocarboxamide)-imidazole (R04591, EC 6.3.2.6). Catalysed by phosphoribosylaminoimidazole-succinocarboxamide synthase: purC (HWQ15_01525).
1-(5'-Phosphoribosyl)-5-amino-4-(N-succinocarboxamide)-imidazole <=> 1-(5'-Phosphoribosyl)-5-amino-4-imidazolecarboxamide. 1-(5'-Phosphoribosyl)-5-amino-4-(N-succinocarboxamide)-imidazole <=> Fumarate + 1-(5'-Phosphoribosyl)-5-amino-4-imidazolecarboxamide (R04559, EC 4.3.2.2). Catalysed by adenylosuccinate lyase: purB (HWQ15_16910).
1-(5'-Phosphoribosyl)-5-amino-4-imidazolecarboxamide <=> 1-(5'-Phosphoribosyl)-5-formamido-4-imidazolecarboxamide. 10-Formyltetrahydrofolate + 1-(5'-Phosphoribosyl)-5-amino-4-imidazolecarboxamide <=> Tetrahydrofolate + 1-(5'-Phosphoribosyl)-5-formamido-4-imidazolecarboxamide (R04560, EC 2.1.2.3). Catalysed by phosphoribosylaminoimidazolecarboxamide formyltransferase / IMP cyclohydrolase: purH.
5'-Phosphoribosylglycinamide <=> 5'-Phosphoribosyl-N-formylglycinamide. Formate + ATP + 5'-Phosphoribosylglycinamide <=> ADP + Orthophosphate + 5'-Phosphoribosyl-N-formylglycinamide (R06974, EC 6.3.1.21). Catalysed by phosphoribosylglycinamide formyltransferase 2: purT (HWQ15_21765).
(2S,3S)-3-Hydroxy-2-methylbutanoyl-CoA <=> 2-Methylacetoacetyl-CoA. (2S,3S)-3-Hydroxy-2-methylbutanoyl-CoA + NAD+ <=> 2-Methylacetoacetyl-CoA + NADH + H+ (R04203, EC 1.1.1.35). Catalysed by 3-hydroxyacyl-CoA dehydrogenase / enoyl-CoA hydratase / 3-hydroxybutyryl-CoA epimerase: fadJ; 3-hydroxyacyl-CoA dehydrogenase / enoyl-CoA hydratase / 3-hydroxybutyryl-CoA epimerase / enoyl-CoA isomerase: fadB.
(2S,3S)-3-Hydroxy-2-methylbutanoyl-CoA <=> 2-Methylbut-2-enoyl-CoA. (2S,3S)-3-Hydroxy-2-methylbutanoyl-CoA <=> 2-Methylbut-2-enoyl-CoA + H2O (R04204, EC 4.2.1.17). Catalysed by enoyl-CoA hydratase: HWQ15_18955; 3-hydroxyacyl-CoA dehydrogenase / enoyl-CoA hydratase / 3-hydroxybutyryl-CoA epimerase: fadJ; 3-hydroxyacyl-CoA dehydrogenase / enoyl-CoA hydratase / 3-hydroxybutyryl-CoA epimerase / enoyl-CoA isomerase: fadB.
2-Octaprenyl-6-methoxy-1,4-benzoquinone <=> 2-Octaprenyl-3-methyl-6-methoxy-1,4-benzoquinone. 2-Octaprenyl-6-methoxy-1,4-benzoquinone + S-Adenosyl-L-methionine <=> 2-Octaprenyl-3-methyl-6-methoxy-1,4-benzoquinone + S-Adenosyl-L-homocysteine (R04990). Catalysed by demethylmenaquinone methyltransferase / 2-methoxy-6-polyprenyl-1,4-benzoquinol methylase: ubiE.
2-Octaprenyl-3-methyl-5-hydroxy-6-methoxy-1,4-benzoquinone <=> Ubiquinone-8. 2-Octaprenyl-3-methyl-5-hydroxy-6-methoxy-1,4-benzoquinone + S-Adenosyl-L-methionine <=> Ubiquinone-8 + S-Adenosyl-L-homocysteine (R05614, EC 2.1.1.64). Catalysed by 2-polyprenyl-6-hydroxyphenyl methylase / 3-demethylubiquinone-9 3-methyltransferase: ubiG.
meso-2,3-Butanediol <=> (R)-Acetoin. meso-2,3-Butanediol + NAD+ <=> (R)-Acetoin + NADH + H+ (R10505, EC 1.1.1.-). Catalysed by meso-butanediol dehydrogenase / (S,S)-butanediol dehydrogenase / diacetyl reductase: HWQ15_14165.
UDP-glucose <=> D-Glucose 1-phosphate. UTP + D-Glucose 1-phosphate <=> Diphosphate + UDP-glucose (R00289, EC 2.7.7.9). Catalysed by UTP--glucose-1-phosphate uridylyltransferase: galF (HWQ15_00020), galU (HWQ15_21070).
D-Fructose <=> D-Fructose 6-phosphate. ATP + D-Fructose <=> ADP + D-Fructose 6-phosphate (R00760, EC 2.7.1.4). Catalysed by fructokinase: mak (HWQ15_13235), HWQ15_19755.
Sucrose <=> D-Fructose. Sucrose + H2O <=> D-Fructose + D-Glucose (R00801, EC 3.2.1.20, 3.2.1.26). Catalysed by alpha-glucosidase: malZ (HWQ15_13270), HWQ15_15385; beta-fructofuranosidase: HWQ15_19740.
UDP-glucose <=> alpha,alpha'-Trehalose 6-phosphate. UDP-glucose + alpha-D-Glucose 6-phosphate <=> UDP + alpha,alpha'-Trehalose 6-phosphate (R02737, EC 2.4.1.15). Catalysed by trehalose 6-phosphate synthase: otsA (HWQ15_22050).
alpha,alpha'-Trehalose 6-phosphate <=> alpha,alpha-Trehalose. alpha,alpha'-Trehalose 6-phosphate + H2O <=> alpha,alpha-Trehalose + Orthophosphate (R02778, EC 3.1.3.12). Catalysed by trehalose 6-phosphate phosphatase: otsB (HWQ15_22055).
Enzyme N6-(dihydrolipoyl)lysine + NAD+ <=> Enzyme N6-(lipoyl)lysine + NADH + H+ (R07618, EC 1.8.1.4). Catalysed by dihydrolipoyl dehydrogenase: lpdA.
Sinigrin-6-phosphate + H2O <=> Allyl isothiocyanate + Sulfate + D-Glucose 6-phosphate (R13792, EC 3.2.1.86). Catalysed by 6-phospho-beta-glucosidase: HWQ15_01600, HWQ15_03055, HWQ15_03570, bglA (HWQ15_03875), HWQ15_08405, HWQ15_15360.

Other genes on the map:
glpE (HWQ15_06385): thiosulfate sulfurtransferase GlpE [K02439; EC 2.8.1.1]
plsX (HWQ15_16705): phosphate acyltransferase PlsX [K03621; EC 2.3.1.274]
HWQ15_05160: SCP2 domain-containing protein [K24843]

Name of this pathway: Biosynthesis of secondary metabolites - Enterobacter sp. DSM 30060
KEGG pathway ens01110

Modules complete in this genome:
Valine/isoleucine biosynthesis, pyruvate => valine / 2-oxobutanoate => isoleucine (M00019)
Cysteine biosynthesis, serine => cysteine (M00021)
Shikimate pathway, phosphoenolpyruvate + erythrose-4P => chorismate (M00022)
Tryptophan biosynthesis, chorismate => tryptophan (M00023)
Phenylalanine biosynthesis, chorismate => phenylpyruvate => phenylalanine (M00024)
Riboflavin biosynthesis, plants and bacteria, GTP => riboflavin/FMN/FAD (M00125)
C10-C20 isoprenoid biosynthesis, bacteria (M00364)
Histidine biosynthesis, PRPP => histidine (M00026)
Glyoxylate cycle (M00012)
Menaquinone biosynthesis, chorismate (+ polyprenyl-PP) => menaquinol (M00116)
Ubiquinone biosynthesis, prokaryotes, chorismate (+ polyprenyl-PP) => ubiquinol (M00117)
Pantothenate biosynthesis, valine/L-aspartate => pantothenate (M00119)
Threonine biosynthesis, aspartate => homoserine => threonine (M00018)
Heme biosynthesis, plants and bacteria, glutamate => heme (M00121)
C5 isoprenoid biosynthesis, non-mevalonate pathway (M00096)
Trehalose biosynthesis, D-glucose-1P => trehalose (M00565)
Leucine biosynthesis, 2-oxoisovalerate => 2-oxoisocaproate (M00432)
Siroheme biosynthesis, glutamyl-tRNA => siroheme (M00846)
dTDP-L-Rha biosynthesis, Glc-1P => dTDP-L-Rha (M00793)
Aerobactin biosynthesis, lysine => aerobactin (M00918)
Ubiquinone biosynthesis, O2-independent, prokaryotes, chorismate (+ polyprenyl-PP) => ubiquinol (M00989)

Related pathways:
Glycolysis / Gluconeogenesis; Citrate cycle (TCA cycle); Pentose phosphate pathway; Ascorbate and aldarate metabolism; Ubiquinone and other terpenoid-quinone biosynthesis; Arginine biosynthesis; Purine metabolism; Alanine, aspartate and glutamate metabolism; Glycine, serine and threonine metabolism; Monobactam biosynthesis; Cysteine and methionine metabolism; Valine, leucine and isoleucine degradation; Valine, leucine and isoleucine biosynthesis; Lysine biosynthesis; Carbapenem biosynthesis; Histidine metabolism; Tryptophan metabolism; Phenylalanine, tyrosine and tryptophan biosynthesis; Novobiocin biosynthesis; Phosphonate and phosphinate metabolism; Cyanoamino acid metabolism; Starch and sucrose metabolism; Streptomycin biosynthesis; Polyketide sugar unit biosynthesis; Acarbose and validamycin biosynthesis; Glycerophospholipid metabolism; alpha-Linolenic acid metabolism; Glyoxylate and dicarboxylate metabolism; Butanoate metabolism; Riboflavin metabolism; Pantothenate and CoA biosynthesis; Porphyrin metabolism; Terpenoid backbone biosynthesis; Biosynthesis of various other secondary metabolites; Biosynthesis of various plant secondary metabolites; Biosynthesis of siderophore group nonribosomal peptides
